A KEGG organism pathway
Organism: Staphylococcus aureus subsp. aureus Mu3 (MRSA/hetero-VISA) (Prokaryotes > Bacteria > Bacilli > Staphylococcus)
Projected from a reference pathway through KEGG orthologs, so not all of it need apply to this organism.

Genes:
eno (SAHV_0773): enolase [K01689; EC 4.2.1.11]
pnpA (SAHV_1264): polyribonucleotide nucleotidyltransferase [K00962; EC 2.7.7.8]
SAHV_0777: conserved hypothetical protein [K12573; EC 3.1.13.1]
SAHV_2066: hypothetical protein [K05592; EC 5.6.2.7]
SAHV_1470: probable ATP-dependent DNA helicase RecQ [K03654; EC 5.6.2.4]
recQ (SAHV_0718): probable DNA helicase [K03654; EC 5.6.2.4]
rho (SAHV_2105): transcription termination factor Rho [K03628]
SAHV_1276: conserved hypothetical protein [K18682; EC 3.1.-.-]
SAHV_1081: conserved hypothetical protein [K12574; EC 3.1.-.-]
SAHV_1265: conserved hypothetical protein [K12574; EC 3.1.-.-]
pfk (SAHV_1684): 6-phosphofructokinase [K00850; EC 2.7.1.11]
dnaK (SAHV_1567): DnaK protein [K04043]
groEL (SAHV_2014): GroEL protein [K04077; EC 5.6.1.7]
SAHV_1294: hypothetical protein [K03666]

The pathway described above: RNA degradation - Staphylococcus aureus subsp. aureus Mu3 (MRSA/hetero-VISA)
KEGG pathway saw03018
Class: Genetic Information Processing > Folding, sorting and degradation

The correct processing, quality control and turnover of cellular RNA molecules are critical to many aspects in the expression of genetic information. In eukaryotes, two major pathways of mRNA decay exist and both pathways are initiated by poly(A) shortening of the mRNA. In the 5' to 3' pathway, this is followed by decapping which then permits the 5' to 3' exonucleolytic degradation of transcripts. In the 3' to 5' pathway, the exosome, a large multisubunit complex, plays a key role. The exosome exists in archaeal cells, too. In bacteria, endoribonuclease E, a key enzyme involved in RNA decay and processing, organizes a protein complex called degradosome. RNase E or R interacts with the phosphate-dependent exoribonuclease polynucleotide phosphorylase, DEAD-box helicases, and additional factors in the RNA-degrading complex.
